S72_minglc_871_04-11-2021 (andreas-wagner-uzh/community-assembly-2022): beta-Alanine metabolism
Organism: an organism or community that the file does not name
7 reactions.
The model file names no subsystems; reactions are grouped by the subsystem or pathway that their identifiers have in BiGG, VMH, KEGG or MetaCyc, so a group may be only a fragment of its pathway.

reaction | equation | compartment | EC | gene rule | PMID
1,3-Diaminopropane:oxygen oxidoreductase (deaminating) | H2O + O2 + 1,3-Propanediamine -> NH3 + H2O2 + 3-Aminopropanal | cytosol | - | - | -
beta-Aminopropion aldehyde:NAD+ oxidoreductase | H2O + NAD + 3-Aminopropanal -> NADH + H+ + ala-B | cytosol | - | - | -
L-Alanine:3-oxopropanoate aminotransferase | L-Alanine + 3-Oxopropanoate <-> Pyruvate + ala-B | cytosol | - | - | -
L-Lysine:beta-alanine ligase (AMP-forming) | ATP + L-Lysine + ala-B <-> PPi + AMP + beta-Alanyl-L-lysine | cytosol | - | - | -
3-Oxopropanoate:NADP+ oxidoreductase | NADPH + H+ + Malonate -> H2O + NADP + 3-Oxopropanoate | cytosol | - | - | -
Acetyl-CoA:malonate CoA-transferase | Acetyl-CoA + Malonate <-> Acetate + Malonyl-CoA | cytosol | - | - | -
Malonyl-CoA carboxy-lyase | Malonyl-CoA -> CO2 + Acetyl-CoA | cytosol | - | - | -